L-homophenylalanine biosynthesis in Roseicyclus elongatus
Subsystem of Roseibacterium-elongatum (paromita98/RECONSTRUCTION-OF-GENOME-SCALE-METABOLIC-MODEL), a genome-scale metabolic model of Roseicyclus elongatus. It holds 3 reactions and 1 gene.

- Pyruvate + L-Phenylalanine <-> L-Alanine + Phenylpyruvate in the cytosol. L-phenylalanine:pyruvate aminotransferase (EC 2.6.1.58), no gene assigned.
- Pyruvate + L-Tyrosine <-> L-Alanine + p-hydroxyphenylpyruvate in the cytosol. L-tyrosine:pyruvate aminotransferase (EC 2.6.1.58), no gene assigned.
- 2-Oxoglutarate + L-Phenylalanine <-> L-Glutamate + Phenylpyruvate in the cytosol. L-Phenylalanine:2-oxoglutarate aminotransferase (EC 2.6.1.1, 2.6.1.57, 2.6.1.27), encoded by NZ_CP004372_1_1245888_1247066.